Organism: Mus musculus
Category: Metabolic
Propagated by homology from PW017623

## Description
A triglyceride (TG, triacylglycerol, TAG, or triacylglyceride) is an ester derived from glycerol and three fatty acids. Triglycerides are the main constituents of body fat in humans and other animals, as well as vegetable fat. They are also present in the blood to enable the bidirectional transference of adipose fat and blood glucose from the liver, and are a major component of human skin oils (Wikipedia). De novo biosynthesis of triglycerides is also known as the phosphatidic acid pathway, and it is mainly associated with the liver and adipose tissue. All membrane-localized enzymes are coloured dark green in the image. First, dihydroxyacetone phosphate (or glycerone phosphate) from glycolysis is used by the cytosolic enzyme glycerol-3-phosphate dehydrogenase [NAD(+)] to synthesize sn-glycerol 3-phosphate. Second, the mitochondrial outer membrane enzyme glycerol-3-phosphate acyltransferase esterifies an acyl-group to the sn-1 position of sn-glycerol 3-phosphate to form 1-acyl-sn-glycerol 3-phosphate (lysophosphatidic acid or LPA). The next three steps are localized to the endoplasmic reticulum membrane. The enzyme 1-acyl-sn-glycerol-3-phosphate acyltransferase converts LPA into phosphatidic acid (1,2-diacyl-sn-glycerol 3-phosphate) by esterifying an acyl-group to the sn-2 position of the glycerol backbone. Next, magnesium-dependent phosphatidate phosphatase catalyzes the conversion of phosphatidic acid into diacylglycerol. Last, the enzyme diacylglycerol O-acyltransferase synthesizes triacylglycerol from diacylglycerol and a fatty acyl-CoA.

## Reactions and transport
1. NADH + Dihydroxyacetone phosphate + Hydrogen Ion => NAD + Glycerol 3-phosphate; catalyst: Glycerol-3-phosphate dehydrogenase [NAD(+)], cytoplasmic (Gpd1)
2. Tetradecanoyl-CoA + Glycerol 3-phosphate => Coenzyme A + LPA(14:0/0:0); catalyst: Glycerol-3-phosphate acyltransferase 1, mitochondrial (Gpam)
3. Transport: LPA(14:0/0:0) [Mitochondrial Outer Membrane] => LPA(14:0/0:0) [Endoplasmic Reticulum Membrane]
4. Osbondoyl-CoA + LPA(14:0/0:0) => Coenzyme A + PA(14:0/22:5(4Z,7Z,10Z,13Z,16Z)); catalyst: 1-acyl-sn-glycerol-3-phosphate acyltransferase beta (Agpat2)
5. Water + PA(14:0/22:5(4Z,7Z,10Z,13Z,16Z)) => DG(14:0/22:5(4Z,7Z,10Z,13Z,16Z)/0:0) + Phosphate; catalyst: Phosphatidate phosphatase LPIN1 (Lpin1)
6. Nervonoyl-CoA + DG(14:0/22:5(4Z,7Z,10Z,13Z,16Z)/0:0) => Coenzyme A + TG(14:0/22:5(4Z,7Z,10Z,13Z,16Z)/24:1(15Z)); catalyst: Diacylglycerol O-acyltransferase 1 (Dgat1)

## Linked pathways
Glycolysis via Dihydroxyacetone phosphate

## Proteins
Diacylglycerol O-acyltransferase 1 (Dgat1, Q9Z2A7); Glycerol-3-phosphate acyltransferase 1, mitochondrial (Gpam, Q61586); Phosphatidate phosphatase LPIN1 (Lpin1, Q91ZP3); 1-acyl-sn-glycerol-3-phosphate acyltransferase beta (Agpat2, Q8K3K7); Glycerol-3-phosphate dehydrogenase [NAD(+)], cytoplasmic (Gpd1, P13707)

## Metabolites
Coenzyme A; DG(14:0/22:5(4Z,7Z,10Z,13Z,16Z)/0:0); Dihydroxyacetone phosphate; Glycerol 3-phosphate; Hydrogen Ion; LPA(14:0/0:0); NAD; NADH; Nervonoyl-CoA; Osbondoyl-CoA; PA(14:0/22:5(4Z,7Z,10Z,13Z,16Z)); Phosphate; TG(14:0/22:5(4Z,7Z,10Z,13Z,16Z)/24:1(15Z)); Tetradecanoyl-CoA; Water

## References
PMID 8944226

Pathway: De Novo Triacylglycerol Biosynthesis TG(14:0/22:5(4Z,7Z,10Z,13Z,16Z)/24:1(15Z)) (SMP0064326, PW065336)